AGORA2 Staphylococcus aureus M1198: Glyoxylate and dicarboxylate metabolism
Organism: Staphylococcus aureus M1198
7 reactions and 9 genes.

- Formate + Nicotinamide adenine dinucleotide → Carbon dioxide + Nicotinamide adenine dinucleotide - reduced in the cytosol. Formate Dehydrogenase (EC 1.2.1.2), encoded by U73_RS11280 or U73_RS14100 or U73_RS11140.
- Carbon dioxide + glycolaldehyde → proton + 3-hydroxypyruvate in the cytosol. Glycoaldehyde:CO2 ligase (EC 4.1.1.40), no gene assigned.
- Oxidized ferredoxin + 2 L-glutamate ⇌ 2-Oxoglutarate + Reduced ferredoxin + L-glutamine in the cytosol. glu-L[c]:ferredoxin oxidoreductase (transaminating) (EC 1.4.7.1), encoded by U73_RS12020.
- glyoxylate + Water + Nicotinamide adenine dinucleotide → 2 proton + Nicotinamide adenine dinucleotide - reduced + oxalate(2-) in the cytosol. Glyoxylate Oxidase, encoded by U73_RS09445 or U73_RS10365.
- glyoxylate + proton + Nicotinamide adenine dinucleotide - reduced → glycolate + Nicotinamide adenine dinucleotide in the cytosol. Glycolate dehydrogenase (NAD) (EC 1.1.1.26), encoded by (U73_RS11255 or U73_RS04170) and (U73_RS04170 or U73_RS11255).
- glyoxylate + proton + Nicotinamide adenine dinucleotide phosphate - reduced → glycolate + Nicotinamide adenine dinucleotide phosphate in the cytosol. Glycolate Dehydrogenase (NADP) (EC 1.1.1.79), encoded by (U73_RS04170 or U73_RS11255) and (U73_RS04170 or U73_RS11255).
- 2-phosphonatoglycolate(3-) + Water → glycolate + hydrogenphosphate in the cytosol. Phosphoglycolate Phosphatase (EC 3.1.3.18), encoded by U73_RS11335.